AGORA2 Moraxella catarrhalis 7169: genome-scale metabolic model of Moraxella catarrhalis 7169 (version 2.01)
AGORA2 reconstructs the metabolism of human-associated microbes: drafts from KBase/ModelSEED refined with the DEMETER pipeline (Heinken et al. 2023, PMID 36658342).

The model has 1426 reactions, 1488 metabolites and 761 genes. Metabolites by compartment: cytoplasm 1300, extracellular 94, periplasm 94.
Reactions are grouped by the subsystem they have in other AGORA2 strains.

Subsystems (reactions, genes):
- Transport, periplasmatic: 182, 0
- Glycerophospholipid metabolism: 175, 35
- Fatty acid synthesis: 131, 15
- Exchange/demand reaction: 106, 115
- Nucleotide interconversion: 58, 39
- Folate metabolism: 33, 26
- Lipopolysaccharide biosynthesis: 30, 18
- Xenobiotics metabolism: 30, 21
- Valine, leucine, and isoleucine metabolism: 29, 26
- Cell wall biosynthesis: 26, 27
- Glycolysis/gluconeogenesis: 22, 26
- Methionine and cysteine metabolism: 21, 25
- Flavonoid, isoflavonoid, and polyphenol metabolism: 21, 14
- Terpenoid backbone biosynthesis: 19, 15
- Citric acid cycle: 18, 19
- Peptide metabolism: 18, 4
- Arginine and proline metabolism: 17, 16
- Fatty acid oxidation: 17, 12
- Glycine, serine, alanine, and threonine metabolism: 16, 21
- NAD metabolism: 16, 20
- Histidine metabolism: 15, 22
- Ubiquinone and other terpenoid-quinone biosynthesis: 14, 8
- Vitamin B6 metabolism: 14, 13
- Respiration: 14, 10
- Pyrimidine catabolism: 13, 11
- Lysine metabolism: 13, 15
- Pyruvate metabolism: 13, 22
- Miscellaneous: 13, 23
- CoA synthesis: 12, 10
- Tryptophan metabolism: 12, 19
- Thiamine metabolism: 12, 11
- Vitamin B2 metabolism: 12, 14
- Phenylalanine metabolism: 12, 14
- Pentose phosphate pathway: 12, 11
- Vitamin B12 metabolism: 11, 5
- Purine synthesis: 11, 10
- Alanine and aspartate metabolism: 10, 9
- Propanoate metabolism: 9, 16
- Aminosugar metabolism: 9, 10
- Pyrimidine synthesis: 9, 20
- Purine catabolism: 8, 12
- Sulfur metabolism: 8, 12
- Glutamate metabolism: 8, 8
- Heme synthesis: 8, 7
- Tyrosine metabolism: 7, 11
- Beta-alanine metabolism: 7, 11
- Pentose and glucuronate interconversions: 6, 8
- Urea cycle: 6, 8
- Fructose and mannose metabolism: 6, 10
- Biotin metabolism: 6, 8
- Inositol phosphate metabolism: 6, 7
- Glutathione metabolism: 5, 10
- Drug metabolism: 5, 1
- Cholesterol metabolism: 5, 5
- Glyoxylate and dicarboxylate metabolism: 5, 8
- Toluene degradation: 4, 3
- Butanoate metabolism: 4, 4
- Aminobenzoate degradation: 4, 5
- Nucleotide salvage pathway: 4, 5
- Nucleotide sugar metabolism: 4, 4
- N-glycan degradation: 4, 3
- Phenylpropanoid biosynthesis: 4, 2
- Galactose metabolism: 4, 5
- Bile acid metabolism: 4, 2
- Tetrahydrobiopterin metabolism: 4, 4
- Methane metabolism: 4, 2
- O-glycan degradation: 4, 1
- Vitamin A metabolism: 4, 5
- Fatty acid biosynthesis: 3, 1
- Others: 3, 5
- ROS detoxification: 3, 5
- Unassigned: 3, 1
- Zeatin biosynthesis: 2, 2
- Carbon fixation pathways in prokaryotes: 2, 4
- Atrazine degradation: 2, 2
- Squalene and cholesterol synthesis: 2, 3
- tRNA Charging: 2, 3
- Geraniol degradation: 2, 3
- Naphthalene degradation: 2, 2
- Histone phosphorylation: 2, 4
- Limonene and pinene degradation: 2, 2
- Bile acid synthesis: 2, 3
- Isoquinoline alkaloid biosynthesis: 2, 2
- Selenoamino acid metabolism: 2, 2
- Xylene degradation: 1, 1
- Plant polysaccharide degradation: 1, 1
- C5-branched dibasic acid metabolism: 1, 3
- Steroid metabolism: 1, 1
- Benzoate degradation: 1, 2
- Diphthamide synthesis: 1, 1
- Biosynthesis of siderophore group nonribosomal peptides: 1, 1
- Ascorbate and aldarate metabolism: 1, 1
- Nicotine degradation: 1, 1
- Nitrogen metabolism: 1, 1
- Primary amine metabolism: 1, 1
- D-Arginine and D-ornithine metabolism: 1, 1
- Cyanoamino acid metabolism: 1, 2
- Oxidative phosphorylation: 1, 2
- Starch and sucrose metabolism: 1, 2
- Taurine and hypotaurine metabolism: 1, 1
- Reactions with no subsystem: 1, 0